Pantothenate and CoA biosynthesis in Sinorhizobium meliloti BL225C
Subsystem of Sinorhizobium_meliloti_BL225C_SEED_model (diCenzo-GC/S_meliloti_pSymA_swapping), a genome-scale metabolic model of Sinorhizobium meliloti BL225C. It holds 11 reactions and 11 genes.
The model file names no subsystems; reactions are grouped by the subsystem or pathway that their identifiers have in BiGG, VMH, KEGG or MetaCyc, so a group may be only a fragment of its pathway.

- ATP + PAN ⇌ 4-phosphopantothenate + ADP in the cytosol_0. ATP:pantothenate 4'-phosphotransferase (EC 2.7.1.33), encoded by Annotated_BL225C.CDS.10291.
- L-Cysteine + 4-phosphopantothenate + CTP → PPi + (R)-4'-Phosphopantothenoyl-L-cysteine + CMP in the cytosol_0. phosphopantothenate-cysteine ligase (EC 6.3.2.5), encoded by Annotated_BL225C.CDS.10600.
- H+ + (R)-4'-Phosphopantothenoyl-L-cysteine → CO2 + Phosphopantetheine in the cytosol_0. N-[(R)-4'-Phosphopantothenoyl]-L-cysteine carboxy-lyase (EC 4.1.1.36), encoded by Annotated_BL225C.CDS.10600 and Annotated_BL225C.CDS.10600.
- ATP + Phosphopantetheine ⇌ Dephospho-CoA + PPi in the cytosol_0. ATP:pantetheine-4'-phosphate adenylyltransferase (EC 2.7.7.3), encoded by Annotated_BL225C.CDS.8393.
- Dephospho-CoA + ATP → CoA + ADP in the cytosol_0. ATP:dephospho-CoA 3'-phosphotransferase (EC 2.7.1.24), encoded by Annotated_BL225C.CDS.10246.
- ATP + L-Cysteine + 4-phosphopantothenate → AMP + PPi + (R)-4'-Phosphopantothenoyl-L-cysteine in the cytosol_0. 4 Phosphopantothenate L cysteine ligase (EC 6.3.2.5), encoded by Annotated_BL225C.CDS.10600.
- apo-ACP + CoA ⇌ ACP + Adenosine 3-5-bisphosphate in the cytosol_0. CoA:apo-[acyl-carrier-protein] pantetheinephosphotransferase (EC 2.7.8.7), encoded by Annotated_BL225C.CDS.7835.
- H+ + ALCTT + NADPH ⇌ NADP + 2,3-Dihydroxy-isovalerate in the cytosol_0. 2,3-Dihydroxy-3-methylbutanoate:NADP+ oxidoreductase (isomerizing) (EC 1.1.1.86), encoded by Annotated_BL225C.CDS.9019.
- 2,3-Dihydroxy-isovalerate → 3-Methyl-2-oxobutanoate + H2O in the cytosol_0. 2,3-Dihydroxy-3-methylbutanoate hydro-lyase (EC 4.2.1.9), encoded by Annotated_BL225C.CDS.9790.
- 3-Methyl-2-oxobutanoate + H2O + 5-10-Methylenetetrahydrofolate ⇌ 2-Dehydropantoate + Tetrahydrofolate in the cytosol_0. 5,10-Methylenetetrahydrofolate:3-methyl-2-oxobutanoate (EC 2.1.2.11), encoded by Annotated_BL225C.CDS.11398 or Annotated_BL225C.CDS.11397 or Annotated_BL225C.CDS.12818 or Annotated_BL225C.CDS.9115.
- NADP + Pantoate ⇌ H+ + 2-Dehydropantoate + NADPH in the cytosol_0. Pantoate NADP 2 oxidoreductase (EC 1.1.1.169), encoded by Annotated_BL225C.CDS.9019.

Genes: Annotated_BL225C.CDS.10246, Annotated_BL225C.CDS.10600, Annotated_BL225C.CDS.9790, Annotated_BL225C.CDS.10291, Annotated_BL225C.CDS.7835, Annotated_BL225C.CDS.9019, Annotated_BL225C.CDS.11398, Annotated_BL225C.CDS.11397, Annotated_BL225C.CDS.12818, Annotated_BL225C.CDS.9115, Annotated_BL225C.CDS.8393